EMBL GEMs Mycobacterium abscessus: Pentose phosphate pathway
Organism: Mycobacterium abscessus
8 reactions and 8 genes.
The model file names no subsystems; reactions are grouped by the subsystem or pathway that their identifiers have in BiGG, VMH, KEGG or MetaCyc, so a group may be only a fragment of its pathway.

reaction | equation | compartment | EC | gene rule | PMID
Glucose 6-phosphate dehydrogenase | D-Glucose 6-phosphate + Nicotinamide adenine dinucleotide phosphate <-> 6-phospho-D-glucono-1,5-lactone + H+ + Nicotinamide adenine dinucleotide phosphate - reduced | cytosol | 1.1.1.49 | YP_001703494.1 | -
6-phosphogluconolactonase | 6-phospho-D-glucono-1,5-lactone + H2O -> 6-Phospho-D-gluconate + H+ | cytosol | 3.1.1.31 | YP_001703496.1 | -
Phosphogluconate dehydrogenase | 6-Phospho-D-gluconate + Nicotinamide adenine dinucleotide phosphate -> CO2 + Nicotinamide adenine dinucleotide phosphate - reduced + D-Ribulose 5-phosphate | cytosol | 1.1.1.44 | YP_001700760.1 or YP_001703148.1 | -
Ribulose 5-phosphate 3-epimerase | D-Ribulose 5-phosphate <-> D-Xylulose 5-phosphate | cytosol | 5.1.3.1 | YP_001703542.1 | -
Transketolase | Alpha-D-Ribose 5-phosphate + D-Xylulose 5-phosphate <-> Glyceraldehyde 3-phosphate + Sedoheptulose 7-phosphate | cytosol | 2.2.1.1 | YP_001703492.1 | -
Transaldolase | Glyceraldehyde 3-phosphate + Sedoheptulose 7-phosphate <-> D-Erythrose 4-phosphate + D-Fructose 6-phosphate | cytosol | 2.2.1.2 | YP_001703493.1 | -
Transketolase | D-Erythrose 4-phosphate + D-Xylulose 5-phosphate <-> D-Fructose 6-phosphate + Glyceraldehyde 3-phosphate | cytosol | 2.2.1.1 | YP_001703492.1 | -
Ribose-5-phosphate isomerase | Alpha-D-Ribose 5-phosphate <-> D-Ribulose 5-phosphate | cytosol | 5.3.1.6 | YP_001702313.1 | -

Genes: YP_001703494.1, YP_001700760.1, YP_001703148.1, YP_001703496.1, YP_001703542.1, YP_001702313.1, YP_001703493.1, YP_001703492.1